One subsystem of Model Exported from COBRA Toolbox (emilpaulitz/PCM), a genome-scale metabolic model of an organism or community that the file does not name: 21 reactions and 16 genes.

1. Pyr kinase, EC 2.7.1.40
   Adenosine 5-diphosphate + Phosphoenolpyruvate + H+, proton + 0.00453322 prot_G00325 + 0.00474052 prot_G00918 => Adenosine 5-triphosphate + Pyruvate  (chloroplast)
   Genes: ATBur_0_1G38820 and ATBur_0_3G32200

2. Ru5P kinase, EC 2.7.1.19
   Adenosine 5-triphosphate + Ribulose 5-phosphate + 0.0168559 prot_G00119 => Adenosine 5-diphosphate + H+, proton + Ribulose 1,5-bisphosphate  (chloroplast)
   Genes: ATBur_0_1G38440

3. Pyr kinase, EC 2.7.1.40
   Adenosine 5-diphosphate + Phosphoenolpyruvate + H+, proton + 0.00474052 prot_G00918 + 0.00459929 prot_G01517 => Adenosine 5-triphosphate + Pyruvate  (chloroplast)
   Genes: ATBur_0_3G32200 and ATBur_0_5G51800

4. D-Fructose 6-phosphate:D-glyceraldehyde-3-phosphate glycolaldehyde transferase (reversible), EC 2.2.1.1
   2 H+, proton + Xylulose 5-phosphate + Erythrose 4-phosphate + 0.17326 prot_G00563 => D-Fructose 6-phosphate + Glyceraldehyde 3-phosphate  (chloroplast)
   Genes: ATBur_0_2G44000

5. D-Fructose 6-phosphate:D-glyceraldehyde-3-phosphate glycolaldehyde transferase, EC 2.2.1.1
   D-Fructose 6-phosphate + Glyceraldehyde 3-phosphate + 0.17326 prot_G00563 => 2 H+, proton + Xylulose 5-phosphate + Erythrose 4-phosphate  (chloroplast)
   Genes: ATBur_0_2G44000

6. D-Fructose 6-phosphate:D-glyceraldehyde-3-phosphate glycolaldehyde transferase (reversible), EC 2.2.1.1
   2 H+, proton + Xylulose 5-phosphate + Erythrose 4-phosphate + 0.173354 prot_G00688 => D-Fructose 6-phosphate + Glyceraldehyde 3-phosphate  (chloroplast)
   Genes: ATBur_0_3G55600

7. D-Fructose 6-phosphate:D-glyceraldehyde-3-phosphate glycolaldehyde transferase, EC 2.2.1.1
   D-Fructose 6-phosphate + Glyceraldehyde 3-phosphate + 0.173354 prot_G00688 => 2 H+, proton + Xylulose 5-phosphate + Erythrose 4-phosphate  (chloroplast)
   Genes: ATBur_0_3G55600

8. sedoheptulose-7-phosphate:D-glyceraldehyde-3-phosphate glyceronetransferase, EC 2.2.1.2
   2 H+, proton + Glyceraldehyde 3-phosphate + Sedoheptulose 7-phosphate + 0.849979 prot_G01455 => D-Fructose 6-phosphate + Erythrose 4-phosphate  (chloroplast)
   Genes: ATBur_0_5G21330

9. sedoheptulose-7-phosphate:D-glyceraldehyde-3-phosphate glyceronetransferase (reversible), EC 2.2.1.2
   D-Fructose 6-phosphate + Erythrose 4-phosphate + 0.495503 prot_G01455 => 2 H+, proton + Glyceraldehyde 3-phosphate + Sedoheptulose 7-phosphate  (chloroplast)
   Genes: ATBur_0_5G21330

10. D-Ribulose-5-phosphate 3-epimerase (reversible), EC 5.1.3.1
   Xylulose 5-phosphate + 0.000975235 prot_G01246 => Ribulose 5-phosphate  (chloroplast)
   Genes: ATBur_0_5G60140

11. D-Ribulose-5-phosphate 3-epimerase, EC 5.1.3.1
   Ribulose 5-phosphate + 0.000975235 prot_G01246 => Xylulose 5-phosphate  (chloroplast)
   Genes: ATBur_0_5G60140

12. RuBisCO, EC 4.1.1.39
   H2O, water + Ribulose 1,5-bisphosphate + CO2, carbon dioxide + 1.14905 prot_G00374 + 3.58774 prot_O03042 => 2 H+, proton + 2 3-Phosphoglycerate + rubisco carboxylation/oxygenation constraint  (chloroplast)
   Genes: ATBur_0_1G59650 and AtCg00490

13. D-phosphoglycerate 2,3-phosphomutase (reversible), EC 5.4.2.11, 5.4.2.12
   3-Phosphoglycerate + 0.0163716 prot_G00174 => 2-Phosphoglycerate  (chloroplast)
   Genes: ATBur_0_1G30440

14. 2-phospho-D-glycerate hydro-lyase (phosphoenolpyruvate-forming), EC 4.2.1.11
   2-Phosphoglycerate + 0.0517645 prot_G00348 => H2O, water + Phosphoenolpyruvate  (chloroplast)
   Genes: ATBur_0_1G66150

15. 2-phospho-D-glycerate hydro-lyase (phosphoenolpyruvate-forming) (reversible), EC 4.2.1.11
   H2O, water + Phosphoenolpyruvate + 0.349452 prot_G00348 => 2-Phosphoglycerate  (chloroplast)
   Genes: ATBur_0_1G66150

16. D-phosphoglycerate 2,3-phosphomutase, EC 5.4.2.11, 5.4.2.12
   2-Phosphoglycerate + 0.00271155 prot_G00174 => 3-Phosphoglycerate  (chloroplast)
   Genes: ATBur_0_1G30440

17. D-phosphoglycerate 2,3-phosphomutase (reversible), EC 5.4.2.11, 5.4.2.12
   3-Phosphoglycerate + 0.016358 prot_G00054 => 2-Phosphoglycerate  (chloroplast)
   Genes: ATBur_0_1G69980

18. D-phosphoglycerate 2,3-phosphomutase, EC 5.4.2.11, 5.4.2.12
   2-Phosphoglycerate + 0.00270929 prot_G00054 => 3-Phosphoglycerate  (chloroplast)
   Genes: ATBur_0_1G69980

19. RuBisCO, EC 4.1.1.39
   H2O, water + Ribulose 1,5-bisphosphate + CO2, carbon dioxide + 1.15244 prot_G01239 + 3.58774 prot_O03042 => 2 H+, proton + 2 3-Phosphoglycerate + rubisco carboxylation/oxygenation constraint  (chloroplast)
   Genes: ATBur_0_5G38070 and AtCg00490

20. RuBisCO, EC 4.1.1.39
   H2O, water + Ribulose 1,5-bisphosphate + CO2, carbon dioxide + 1.15461 prot_G01307 + 3.58774 prot_O03042 => 2 H+, proton + 2 3-Phosphoglycerate + rubisco carboxylation/oxygenation constraint  (chloroplast)
   Genes: ATBur_0_5G38080 and AtCg00490

21. RuBisCO, EC 4.1.1.39
   H2O, water + Ribulose 1,5-bisphosphate + CO2, carbon dioxide + 1.14932 prot_G01305 + 3.58774 prot_O03042 => 2 H+, proton + 2 3-Phosphoglycerate + rubisco carboxylation/oxygenation constraint  (chloroplast)
   Genes: ATBur_0_5G38090 and AtCg00490

Genes: ATBur_0_1G38820, ATBur_0_3G32200, ATBur_0_5G51800, ATBur_0_1G66150, ATBur_0_2G44000, ATBur_0_3G55600, ATBur_0_1G30440, ATBur_0_1G69980, ATBur_0_5G60140, ATBur_0_5G21330, ATBur_0_1G59650, AtCg00490, ATBur_0_5G38070, ATBur_0_5G38080, ATBur_0_5G38090, ATBur_0_1G38440

Subsystem: MetaCyc:Rubisco shunt